One subsystem of EMBL GEMs Bifidobacterium dentium JCM 1195 DSM 20436, a genome-scale metabolic model of Bifidobacterium dentium JCM 1195 DSM 20436: 101 reactions and 44 genes.
The model file names no subsystems; reactions are grouped by the subsystem or pathway that their identifiers have in BiGG, VMH, KEGG or MetaCyc, so a group may be only a fragment of its pathway.

reaction | equation | compartment | EC | gene rule | PMID
1,2 diacylglycerol transport via flipping (periplasm to cytoplasm, n-C12:0) | 1,2-Diacyl-sn-glycerol (didodecanoyl, n-C12:0) [periplasm] → 1,2-Diacyl-sn-glycerol (didodecanoyl, n-C12:0) [cytosol] | several | - | - | -
1,2 diacylglycerol transport via flipping (periplasm to cytoplasm, n-C14:0) | 1,2-Diacyl-sn-glycerol (ditetradecanoyl, n-C14:0) [periplasm] → 1,2-Diacyl-sn-glycerol (ditetradecanoyl, n-C14:0) [cytosol] | several | - | - | -
1,2 diacylglycerol transport via flipping (periplasm to cytoplasm, n-C16:1) | 1,2-Diacyl-sn-glycerol (dihexadec-9-enoyl, n-C16:1) [periplasm] → 1,2-Diacyl-sn-glycerol (dihexadec-9-enoyl, n-C16:1) [cytosol] | several | - | - | -
1,2 diacylglycerol transport via flipping (periplasm to cytoplasm, n-C18:1) | 1,2-Diacyl-sn-glycerol (dioctadec-11-enoyl, n-C18:1) [periplasm] → 1,2-Diacyl-sn-glycerol (dioctadec-11-enoyl, n-C18:1) [cytosol] | several | - | - | -
2-Acyl-sn-glycero-3-phosphatidate (n-C14:1) transporter via facilitated diffusion (periplasm) | 2-tetradec-7-enoyl-sn-glycerol 3-phosphate [periplasm] → 2-tetradec-7-enoyl-sn-glycerol 3-phosphate [cytosol] | several | - | - | -
2-Acyl-sn-glycero-3-phosphatidate (n-C16:0) transporter via facilitated diffusion (periplasm) | 2-hexadecanoyl-sn-glycerol 3-phosphate [periplasm] → 2-hexadecanoyl-sn-glycerol 3-phosphate [cytosol] | several | - | - | -
2-Acyl-sn-glycero-3-phosphatidate (n-C18:0) transporter via facilitated diffusion (periplasm) | 2-octadecanoyl-sn-glycerol 3-phosphate [periplasm] → 2-octadecanoyl-sn-glycerol 3-phosphate [cytosol] | several | - | - | -
2-Acyl-sn-glycero-3-phosphoethanolamine (n-C12:0) transporter via facilitated diffusion (periplasm) | 2-Acyl-sn-glycero-3-phosphoethanolamine (n-C12:0) [periplasm] → 2-Acyl-sn-glycero-3-phosphoethanolamine (n-C12:0) [cytosol] | several | - | - | -
2-Acyl-sn-glycero-3-phosphoethanolamine (n-C14:0) transporter via facilitated diffusion (periplasm) | 2-Acyl-sn-glycero-3-phosphoethanolamine (n-C14:0) [periplasm] → 2-Acyl-sn-glycero-3-phosphoethanolamine (n-C14:0) [cytosol] | several | - | - | -
2-Acyl-sn-glycero-3-phosphoethanolamine (n-C14:1) transporter via facilitated diffusion (periplasm) | 2-Acyl-sn-glycero-3-phosphoethanolamine (n-C14:1) [periplasm] → 2-Acyl-sn-glycero-3-phosphoethanolamine (n-C14:1) [cytosol] | several | - | - | -
2-Acyl-sn-glycero-3-phosphoethanolamine (n-C16:0) transporter via facilitated diffusion (periplasm) | 2-Acyl-sn-glycero-3-phosphoethanolamine (n-C16:0) [periplasm] → 2-Acyl-sn-glycero-3-phosphoethanolamine (n-C16:0) [cytosol] | several | - | - | -
2-Acyl-sn-glycero-3-phosphoethanolamine (n-C16:1) transporter via facilitated diffusion (periplasm) | 2-Acyl-sn-glycero-3-phosphoethanolamine (n-C16:1) [periplasm] → 2-Acyl-sn-glycero-3-phosphoethanolamine (n-C16:1) [cytosol] | several | - | - | -
2-Acyl-sn-glycero-3-phosphoethanolamine (n-C18:0) transporter via facilitated diffusion (periplasm) | 2-Acyl-sn-glycero-3-phosphoethanolamine (n-C18:0) [periplasm] → 2-Acyl-sn-glycero-3-phosphoethanolamine (n-C18:0) [cytosol] | several | - | - | -
2-Acyl-sn-glycero-3-phosphoethanolamine (n-C18:1) transporter via facilitated diffusion (periplasm) | 2-Acyl-sn-glycero-3-phosphoethanolamine (n-C18:1) [periplasm] → 2-Acyl-sn-glycero-3-phosphoethanolamine (n-C18:1) [cytosol] | several | - | - | -
2-Acyl-sn-glycero-3-phosphoglycerol (n-C12:0) transporter via facilitated diffusion (periplasm) | 2-Acyl-sn-glycero-3-phosphoglycerol (n-C12:0) [periplasm] → 2-Acyl-sn-glycero-3-phosphoglycerol (n-C12:0) [cytosol] | several | - | - | -
2-Acyl-sn-glycero-3-phosphoglycerol (n-C14:0) transporter via facilitated diffusion (periplasm) | 2-Acyl-sn-glycero-3-phosphoglycerol (n-C14:0) [periplasm] → 2-Acyl-sn-glycero-3-phosphoglycerol (n-C14:0) [cytosol] | several | - | - | -
2-Acyl-sn-glycero-3-phosphoglycerol (n-C14:1) transporter via facilitated diffusion (periplasm) | 2-Acyl-sn-glycero-3-phosphoglycerol (n-C14:1) [periplasm] → 2-Acyl-sn-glycero-3-phosphoglycerol (n-C14:1) [cytosol] | several | - | - | -
2-Acyl-sn-glycero-3-phosphoglycerol (n-C16:0) transporter via facilitated diffusion (periplasm) | 2-Acyl-sn-glycero-3-phosphoglycerol (n-C16:0) [periplasm] → 2-Acyl-sn-glycero-3-phosphoglycerol (n-C16:0) [cytosol] | several | - | - | -
2-Acyl-sn-glycero-3-phosphoglycerol (n-C16:1) transporter via facilitated diffusion (periplasm) | 2-Acyl-sn-glycero-3-phosphoglycerol (n-C16:1) [periplasm] → 2-Acyl-sn-glycero-3-phosphoglycerol (n-C16:1) [cytosol] | several | - | - | -
2-Acyl-sn-glycero-3-phosphoglycerol (n-C18:0) transporter via facilitated diffusion (periplasm) | 2-Acyl-sn-glycero-3-phosphoglycerol (n-C18:0) [periplasm] → 2-Acyl-sn-glycero-3-phosphoglycerol (n-C18:0) [cytosol] | several | - | - | -
2-Acyl-sn-glycero-3-phosphoglycerol (n-C18:1) transporter via facilitated diffusion (periplasm) | 2-Acyl-sn-glycero-3-phosphoglycerol (n-C18:1) [periplasm] → 2-Acyl-sn-glycero-3-phosphoglycerol (n-C18:1) [cytosol] | several | - | - | -
4 hydroxyphenylacetate transport in via proton symport periplasm | H+ [periplasm] + 4-Hydroxyphenylacetate [periplasm] → H+ [cytosol] + 4-Hydroxyphenylacetate [cytosol] | several | - | BBDE_RS02425 | -
N-Acetyl-D-glucosamine transport via PEP:Pyr PTS  (periplasm) | Phosphoenolpyruvate [cytosol] + N-Acetyl-D-glucosamine [periplasm] → N-Acetyl-D-glucosamine 6-phosphate [cytosol] + Pyruvate [cytosol] | several | - | BBDE_RS01215 and BBDE_RS09230 | -
Adenine transport via proton symport (reversible) (periplasm) | Adenine [periplasm] + H+ [periplasm] ⇌ Adenine [cytosol] + H+ [cytosol] | several | - | BBDE_RS01900 | -
L-alanine transport in via proton symport (periplasm) | L-Alanine [periplasm] + H+ [periplasm] → L-Alanine [cytosol] + H+ [cytosol] | several | - | WP_003837889.1 | -
L-arabinose transport via proton antiport (periplasm) | L-Arabinose [cytosol] + H+ [periplasm] → H+ [cytosol] + L-Arabinose [periplasm] | several | - | BBDE_RS09105 or BBDE_RS07520 or BBDE_RS02465 | -
L-asparagine reversible transport via proton symport (periplasm) | L-Asparagine [periplasm] + H+ [periplasm] ⇌ L-Asparagine [cytosol] + H+ [cytosol] | several | - | WP_003838026.1 | -
L-aspartate transport via ABC system (periplasm) | ATP [cytosol] + H2O [cytosol] + L-Aspartate [periplasm] → ADP [cytosol] + L-Aspartate [cytosol] + H+ [cytosol] + Phosphate [cytosol] | several | 3.6.3.21 | - | -
Beta-alanine transport in via proton symport (periplasm) | Beta-Alanine [periplasm] + H+ [periplasm] → Beta-Alanine [cytosol] + H+ [cytosol] | several | - | WP_003837889.1 | -
Calcium transport via ABC system (periplasm) | ATP [cytosol] + H2O [cytosol] + Calcium [periplasm] → ADP [cytosol] + Calcium [cytosol] + H+ [cytosol] + Phosphate [cytosol] | several | 3.6.3.8 | BBDE_RS07150 | -
Cellobiose transport via PEPPyr PTS | Phosphoenolpyruvate [cytosol] + Cellobiose [extracellular space] → Pyruvate [cytosol] + 6pgg c [cytosol] | several | - | - | -
L-cysteine uptake via ABC system (periplasm) | ATP [cytosol] + H2O [cytosol] + L-Cysteine [periplasm] → ADP [cytosol] + L-Cysteine [cytosol] + H+ [cytosol] + Phosphate [cytosol] | several | 3.6.3.21 | BBDE_RS02295 and BBDE_RS02290 and BBDE_RS03405 | -
D-alanine transport in via proton symport (periplasm) | D-Alanine [periplasm] + H+ [periplasm] → D-Alanine [cytosol] + H+ [cytosol] | several | - | WP_003837889.1 | -
D-arabinose transport via proton antiport (periplasm) | H+ [periplasm] + D Arabinose [cytosol] → H+ [cytosol] + D Arabinose [periplasm] | several | - | BBDE_RS09185 or BBDE_RS09105 or BBDE_RS02465 | -
Deoxy D ribose transport via proton symport periplasm | H+ [periplasm] + Deoxyribose [periplasm] ⇌ H+ [cytosol] + Deoxyribose [cytosol] | several | - | WP_003839141.1 | -
D-serine transport in via proton symport (periplasm) | H+ [periplasm] + D-Serine [periplasm] → H+ [cytosol] + D-Serine [cytosol] | several | - | WP_003837889.1 | -
Iron (II) transport via ABC system (GTP) (periplasm) | GTP [cytosol] + H2O [cytosol] + Fe2+ [periplasm] → Fe2+ [cytosol] + GDP [cytosol] + H+ [cytosol] + Phosphate [cytosol] | several | - | era | -
Iron (III) transport via ABC system (GTP) (periplasm) | GTP [cytosol] + H2O [cytosol] + Fe3+ [periplasm] → Fe3+ [cytosol] + GDP [cytosol] + H+ [cytosol] + Phosphate [cytosol] | several | - | era | -
D-gluconate transport via proton symport, reversible (periplasm) | D-Gluconate [periplasm] + H+ [periplasm] ⇌ D-Gluconate [cytosol] + H+ [cytosol] | several | - | BBDE_RS01440 or BBDE_RS06695 | -
D-glucose transport via PEP:Pyr PTS (periplasm) | Phosphoenolpyruvate [cytosol] + D-Glucose [periplasm] → D-Glucose 6-phosphate [cytosol] + Pyruvate [cytosol] | several | - | BBDE_RS01215 and BBDE_RS09230 | -
D-glucose transport in via proton symport (periplasm) | D-Glucose [periplasm] + H+ [periplasm] → D-Glucose [cytosol] + H+ [cytosol] | several | - | BBDE_RS06400 | -
L-glutamine transport via ABC system (periplasm) | ATP [cytosol] + H2O [cytosol] + L-Glutamine [periplasm] → ADP [cytosol] + L-Glutamine [cytosol] + H+ [cytosol] + Phosphate [cytosol] | several | 3.6.3.21 | BBDE_RS03830 and WP_033489304.1 | -
4-aminobutyrate/glutamate antiport (periplasm) | 4-Aminobutanoate [cytosol] + L-Glutamate [periplasm] ⇌ L-Glutamate [cytosol] + 4-Aminobutanoate [periplasm] | several | - | WP_003839068.1 | -
Glycine transport in via proton symport (periplasm) | Glycine [periplasm] + H+ [periplasm] → Glycine [cytosol] + H+ [cytosol] | several | - | WP_003837889.1 | -
H2O transport via diffusion (periplasm) | H2O [periplasm] ⇌ H2O [cytosol] | several | - | BBDE_RS05675 (can also be spontaneous) | -
Hydrogen transport diffusion (periplasm) | H2 [periplasm] ⇌ H2 [cytosol] | several | - | none (spontaneous) | -
Hexanoate transport via proton symport, reversible (periplasm) | H+ [periplasm] + Hexanoate (n-C6:0) [periplasm] ⇌ H+ [cytosol] + Hexanoate (n-C6:0) [cytosol] | several | - | - | -
L-histidine transport via ABC system (periplasm) | ATP [cytosol] + H2O [cytosol] + L-Histidine [periplasm] → ADP [cytosol] + H+ [cytosol] + L-Histidine [cytosol] + Phosphate [cytosol] | several | 3.6.3.21 | BBDE_RS03830 and WP_033489304.1 | -
L-histidine reversible transport via proton symport (periplasm) | H+ [periplasm] + L-Histidine [periplasm] ⇌ H+ [cytosol] + L-Histidine [cytosol] | several | - | BBDE_RS00635 | -
Lactose transport via proton aniport (periplasm) | Lactose [cytosol] + H+ [periplasm] → H+ [cytosol] + Lactose [periplasm] | several | - | BBDE_RS09105 or BBDE_RS07520 or BBDE_RS02465 | -
S-methylmethionine permease (periplasm) | H+ [periplasm] + S-Methyl-L-methionine [periplasm] → H+ [cytosol] + S-Methyl-L-methionine [cytosol] | several | - | WP_003838749.1 | -
Manganese (Mn+2) transport in via proton symport (periplasm) | H+ [periplasm] + Mn2+ [periplasm] → H+ [cytosol] + Mn2+ [cytosol] | several | - | BBDE_RS09110 | -
Phosphatidate transport via ABC system (n-C12:0, periplasm) | ATP [cytosol] + H2O [cytosol] + 1,2-didodecanoyl-sn-glycerol 3-phosphate [cytosol] → ADP [cytosol] + H+ [cytosol] + Phosphate [cytosol] + 1,2-didodecanoyl-sn-glycerol 3-phosphate [periplasm] | several | - | BBDE_RS10080 | -
Phosphatidate transport via ABC system (n-C14:0, periplasm) | ATP [cytosol] + H2O [cytosol] + 1,2-ditetradecanoyl-sn-glycerol 3-phosphate [cytosol] → ADP [cytosol] + H+ [cytosol] + Phosphate [cytosol] + 1,2-ditetradecanoyl-sn-glycerol 3-phosphate [periplasm] | several | - | BBDE_RS10080 | -
Phosphatidate transport via ABC system (n-C14:1, periplasm) | ATP [cytosol] + H2O [cytosol] + 1,2-ditetradec-7-enoyl-sn-glycerol 3-phosphate [cytosol] → ADP [cytosol] + H+ [cytosol] + Phosphate [cytosol] + 1,2-ditetradec-7-enoyl-sn-glycerol 3-phosphate [periplasm] | several | - | BBDE_RS10080 | -
Phosphatidate transport via ABC system (n-C16:0, periplasm) | ATP [cytosol] + H2O [cytosol] + 1,2-dihexadecanoyl-sn-glycerol 3-phosphate [cytosol] → ADP [cytosol] + H+ [cytosol] + Phosphate [cytosol] + 1,2-dihexadecanoyl-sn-glycerol 3-phosphate [periplasm] | several | - | BBDE_RS10080 | -
Phosphatidate transport via ABC system (n-C16:1, periplasm) | ATP [cytosol] + H2O [cytosol] + 1,2-dihexadec-9-enoyl-sn-glycerol 3-phosphate [cytosol] → ADP [cytosol] + H+ [cytosol] + Phosphate [cytosol] + 1,2-dihexadec-9-enoyl-sn-glycerol 3-phosphate [periplasm] | several | - | BBDE_RS10080 | -
Phosphatidate transport via ABC system (n-C18:0, periplasm) | ATP [cytosol] + H2O [cytosol] + 1,2-dioctadecanoyl-sn-glycerol 3-phosphate [cytosol] → ADP [cytosol] + H+ [cytosol] + Phosphate [cytosol] + 1,2-dioctadecanoyl-sn-glycerol 3-phosphate [periplasm] | several | - | BBDE_RS10080 | -
Phosphatidate transport via ABC system (n-C18:1, periplasm) | ATP [cytosol] + H2O [cytosol] + 1,2-dioctadec-11-enoyl-sn-glycerol 3-phosphate [cytosol] → ADP [cytosol] + H+ [cytosol] + Phosphate [cytosol] + 1,2-dioctadec-11-enoyl-sn-glycerol 3-phosphate [periplasm] | several | - | BBDE_RS10080 | -
Phosphatidylethanolamine transport via ABC system (n-C12:0, periplasm) | ATP [cytosol] + H2O [cytosol] + Phosphatidylethanolamine (didodecanoyl, n-C12:0) [cytosol] → ADP [cytosol] + H+ [cytosol] + Phosphate [cytosol] + Phosphatidylethanolamine (didodecanoyl, n-C12:0) [periplasm] | several | - | BBDE_RS00720 or BBDE_RS10080 | -
Phosphatidylethanolamine transport via ABC system (n-C14:0, periplasm) | ATP [cytosol] + H2O [cytosol] + Phosphatidylethanolamine (ditetradecanoyl, n-C14:0) [cytosol] → ADP [cytosol] + H+ [cytosol] + Phosphate [cytosol] + Phosphatidylethanolamine (ditetradecanoyl, n-C14:0) [periplasm] | several | - | BBDE_RS10080 | -
Phosphatidylethanolamine transport via ABC system (n-C14:1, periplasm) | ATP [cytosol] + H2O [cytosol] + Phosphatidylethanolamine (ditetradec-7-enoyl, n-C14:1) [cytosol] → ADP [cytosol] + H+ [cytosol] + Phosphate [cytosol] + Phosphatidylethanolamine (ditetradec-7-enoyl, n-C14:1) [periplasm] | several | - | BBDE_RS10080 | -
Phosphatidylethanolamine transport via ABC system (n-C16:0, periplasm) | ATP [cytosol] + H2O [cytosol] + Phosphatidylethanolamine (dihexadecanoyl, n-C16:0) [cytosol] → ADP [cytosol] + H+ [cytosol] + Phosphate [cytosol] + Phosphatidylethanolamine (dihexadecanoyl, n-C16:0) [periplasm] | several | - | BBDE_RS00720 or BBDE_RS10080 | -
Phosphatidylethanolamine transport via ABC system (n-C16:1, periplasm) | ATP [cytosol] + H2O [cytosol] + Phosphatidylethanolamine (dihexadec-9enoyl, n-C16:1) [cytosol] → ADP [cytosol] + H+ [cytosol] + Phosphate [cytosol] + Phosphatidylethanolamine (dihexadec-9enoyl, n-C16:1) [periplasm] | several | - | BBDE_RS00720 or BBDE_RS10080 | -
Phosphatidylethanolamine transport via ABC system (n-C18:0, periplasm) | ATP [cytosol] + H2O [cytosol] + Phosphatidylethanolamine (dioctadecanoyl, n-C18:0) [cytosol] → ADP [cytosol] + H+ [cytosol] + Phosphate [cytosol] + Phosphatidylethanolamine (dioctadecanoyl, n-C18:0) [periplasm] | several | - | BBDE_RS00720 or BBDE_RS10080 | -
Phosphatidylethanolamine transport via ABC system (n-C18:1, periplasm) | ATP [cytosol] + H2O [cytosol] + Phosphatidylethanolamine (dioctadec-11-enoyl, n-C18:1) [cytosol] → ADP [cytosol] + H+ [cytosol] + Phosphate [cytosol] + Phosphatidylethanolamine (dioctadec-11-enoyl, n-C18:1) [periplasm] | several | - | BBDE_RS00720 or BBDE_RS10080 | -
Phosphatidylglycerol transport via ABC system (n-C12:0, periplasm) | ATP [cytosol] + H2O [cytosol] + Phosphatidylglycerol (didodecanoyl, n-C12:0) [cytosol] → ADP [cytosol] + H+ [cytosol] + Phosphate [cytosol] + Phosphatidylglycerol (didodecanoyl, n-C12:0) [periplasm] | several | - | BBDE_RS10080 | -
Phosphatidylglycerol transport via ABC system (n-C14:0, periplasm) | ATP [cytosol] + H2O [cytosol] + Phosphatidylglycerol (ditetradecanoyl, n-C14:0) [cytosol] → ADP [cytosol] + H+ [cytosol] + Phosphate [cytosol] + Phosphatidylglycerol (ditetradecanoyl, n-C14:0) [periplasm] | several | - | BBDE_RS10080 | -
Phosphatidylglycerol transport via ABC system (n-C14:1, periplasm) | ATP [cytosol] + H2O [cytosol] + Phosphatidylglycerol (ditetradec-7-enoyl, n-C14:1) [cytosol] → ADP [cytosol] + H+ [cytosol] + Phosphate [cytosol] + Phosphatidylglycerol (ditetradec-7-enoyl, n-C14:1) [periplasm] | several | - | BBDE_RS10080 | -
Phosphatidylglycerol transport via ABC system (n-C16:0, periplasm) | ATP [cytosol] + H2O [cytosol] + Phosphatidylglycerol (dihexadecanoyl, n-C16:0) [cytosol] → ADP [cytosol] + H+ [cytosol] + Phosphate [cytosol] + Phosphatidylglycerol (dihexadecanoyl, n-C16:0) [periplasm] | several | - | BBDE_RS10080 | -
Phosphatidylglycerol transport via ABC system (n-C16:1, periplasm) | ATP [cytosol] + H2O [cytosol] + Phosphatidylglycerol (dihexadec-9-enoyl, n-C16:1) [cytosol] → ADP [cytosol] + H+ [cytosol] + Phosphate [cytosol] + Phosphatidylglycerol (dihexadec-9-enoyl, n-C16:1) [periplasm] | several | - | BBDE_RS10080 | -
Phosphatidylglycerol transport via ABC system (n-C18:0, periplasm) | ATP [cytosol] + H2O [cytosol] + Phosphatidylglycerol (dioctadecanoyl, n-C18:0) [cytosol] → ADP [cytosol] + H+ [cytosol] + Phosphate [cytosol] + Phosphatidylglycerol (dioctadecanoyl, n-C18:0) [periplasm] | several | - | BBDE_RS10080 | -
Phosphatidylglycerol transport via ABC system (n-C18:1, periplasm) | ATP [cytosol] + H2O [cytosol] + Phosphatidylglycerol (dioctadec-11-enoyl, n-C18:1) [cytosol] → ADP [cytosol] + H+ [cytosol] + Phosphate [cytosol] + Phosphatidylglycerol (dioctadec-11-enoyl, n-C18:1) [periplasm] | several | - | BBDE_RS10080 | -
Phosphatidylglycerophosphate transport via ABC system (n-C12:0, periplasm) | ATP [cytosol] + H2O [cytosol] + Phosphatidylglycerophosphate (didodecanoyl, n-C12:0) [cytosol] → ADP [cytosol] + H+ [cytosol] + Phosphate [cytosol] + Phosphatidylglycerophosphate (didodecanoyl, n-C12:0) [periplasm] | several | - | BBDE_RS00720 or BBDE_RS10080 | -
Phosphatidylglycerophosphate transport via ABC system (n-C14:0, periplasm) | ATP [cytosol] + H2O [cytosol] + Phosphatidylglycerophosphate (ditetradecanoyl, n-C14:0) [cytosol] → ADP [cytosol] + H+ [cytosol] + Phosphate [cytosol] + Phosphatidylglycerophosphate (ditetradecanoyl, n-C14:0) [periplasm] | several | - | BBDE_RS10080 | -
Phosphatidylglycerophosphate transport via ABC system (n-C14:1, periplasm) | ATP [cytosol] + H2O [cytosol] + Phosphatidylglycerophosphate (ditetradec-7-enoyl, n-C14:1) [cytosol] → ADP [cytosol] + H+ [cytosol] + Phosphate [cytosol] + Phosphatidylglycerophosphate (ditetradec-7-enoyl, n-C14:1) [periplasm] | several | - | BBDE_RS10080 | -
Phosphatidylglycerophosphate transport via ABC system (n-C16:0, periplasm) | ATP [cytosol] + H2O [cytosol] + Phosphatidylglycerophosphate (dihexadecanoyl, n-C16:0) [cytosol] → ADP [cytosol] + H+ [cytosol] + Phosphate [cytosol] + Phosphatidylglycerophosphate (dihexadecanoyl, n-C16:0) [periplasm] | several | - | BBDE_RS00720 or BBDE_RS10080 | -
Phosphatidylglycerophosphate transport via ABC system (n-C16:1, periplasm) | ATP [cytosol] + H2O [cytosol] + Phosphatidylglycerophosphate (dihexadec-9-enoyl, n-C16:1) [cytosol] → ADP [cytosol] + H+ [cytosol] + Phosphate [cytosol] + Phosphatidylglycerophosphate (dihexadec-9-enoyl, n-C16:1) [periplasm] | several | - | BBDE_RS00720 or BBDE_RS10080 | -
Phosphatidylglycerophosphate transport via ABC system (n-C18:0, periplasm) | ATP [cytosol] + H2O [cytosol] + Phosphatidylglycerophosphate (dioctadecanoyl, n-C18:0) [cytosol] → ADP [cytosol] + H+ [cytosol] + Phosphate [cytosol] + Phosphatidylglycerophosphate (dioctadecanoyl, n-C18:0) [periplasm] | several | - | BBDE_RS00720 or BBDE_RS10080 | -
Phosphatidylglycerophosphate transport via ABC system (n-C18:1, periplasm) | ATP [cytosol] + H2O [cytosol] + Phosphatidylglycerophosphate (dioctadec-11-enoyl, n-C18:1) [cytosol] → ADP [cytosol] + H+ [cytosol] + Phosphate [cytosol] + Phosphatidylglycerophosphate (dioctadec-11-enoyl, n-C18:1) [periplasm] | several | - | BBDE_RS00720 or BBDE_RS10080 | -
L-phenylalanine reversible transport via proton symport (periplasm) | H+ [periplasm] + L-Phenylalanine [periplasm] ⇌ H+ [cytosol] + L-Phenylalanine [cytosol] | several | - | yddG or BBDE_RS00635 | -
Phosphate transport in via three Na+ symporter (periplasm) | 3 Sodium [periplasm] + Phosphate [periplasm] → 3 Sodium [cytosol] + Phosphate [cytosol] | several | - | - | -
Propanal transport via channel (periplasm) | Propanal [cytosol] ⇌ Propanal [periplasm] | several | - | - | -
D-ribose transport via ABC system (periplasm) | ATP [cytosol] + H2O [cytosol] + D-Ribose [periplasm] → ADP [cytosol] + H+ [cytosol] + Phosphate [cytosol] + D-Ribose [cytosol] | several | 3.6.3.17 | BBDE_RS06495 | -
L-serine reversible transport via proton symport (periplasm) | H+ [periplasm] + L-Serine [periplasm] ⇌ H+ [cytosol] + L-Serine [cytosol] | several | - | - | -
L-serine via sodium symport (periplasm) | Sodium [periplasm] + L-Serine [periplasm] → Sodium [cytosol] + L-Serine [cytosol] | several | - | sstT | -
L-tryptophan reversible transport via proton symport (periplasm) | H+ [periplasm] + L-Tryptophan [periplasm] ⇌ H+ [cytosol] + L-Tryptophan [cytosol] | several | - | yddG or BBDE_RS00635 | -
L-tyrosine reversible transport via proton symport (periplasm) | H+ [periplasm] + L-Tyrosine [periplasm] ⇌ H+ [cytosol] + L-Tyrosine [cytosol] | several | - | yddG or BBDE_RS00635 | -
Uracil transport in via proton symport (periplasm) | H+ [periplasm] + Uracil [periplasm] → H+ [cytosol] + Uracil [cytosol] | several | - | BBDE_RS04075 | -
D-xylose transport via ABC system (periplasm) | ATP [cytosol] + H2O [cytosol] + D-Xylose [periplasm] → ADP [cytosol] + H+ [cytosol] + Phosphate [cytosol] + D-Xylose [cytosol] | several | - | BBDE_RS09875 and mmsB and BBDE_RS02785 | -
L-arginine transport via ABC system (periplasm) | ATP [cytosol] + H2O [cytosol] + L-Arginine [periplasm] → ADP [cytosol] + L-Arginine [cytosol] + H+ [cytosol] + Phosphate [cytosol] | several | 3.6.3.21 | BBDE_RS03830 and WP_033489304.1 | -
Arginine/agmatine antiport (periplasm) | Agmatine [cytosol] + L-Arginine [periplasm] ⇌ L-Arginine [cytosol] + Agmatine [periplasm] | several | - | BBDE_RS01810 | -
L-arginine transport out via proton antiport (cytoplasm to periplasm) | L-Arginine [cytosol] + H+ [periplasm] → H+ [cytosol] + L-Arginine [periplasm] | several | - | BBDE_RS01800 | -
Glutathione export via ABC system (cytoplasm to periplasm) | ATP [cytosol] + Reduced glutathione [cytosol] + H2O [cytosol] → ADP [cytosol] + H+ [cytosol] + Phosphate [cytosol] + Reduced glutathione [periplasm] | several | - | - | -
Reduced glutathione via ABC system (periplasm) | ATP [cytosol] + H2O [cytosol] + Reduced glutathione [periplasm] → ADP [cytosol] + Reduced glutathione [cytosol] + H+ [cytosol] + Phosphate [cytosol] | several | - | (BBDE_RS03230 and BBDE_RS07365 and BBDE_RS07190 and BBDE_RS07185) or (BBDE_RS07365 and BBDE_RS07190 and BBDE_RS07185 and BBDE_RS07380) | -
L-lysine transport via ABC system (periplasm) | ATP [cytosol] + H2O [cytosol] + L-Lysine [periplasm] → ADP [cytosol] + H+ [cytosol] + L-Lysine [cytosol] + Phosphate [cytosol] | several | 3.6.3.21 | BBDE_RS03830 and WP_033489304.1 | -
L-lysine transport out via proton antiport (cytoplasm to periplasm) | L-Lysine [cytosol] + H+ [periplasm] → H+ [cytosol] + L-Lysine [periplasm] | several | - | BBDE_RS01800 | -
Melibiose transport in via symport (periplasm) | H+ [periplasm] + Melibiose [periplasm] → H+ [cytosol] + Melibiose [cytosol] | several | - | BBDE_RS07930 | -
Melibiose transport in via antiport (periplasm) | Melibiose [cytosol] + H+ [periplasm] → H+ [cytosol] + Melibiose [periplasm] | several | - | BBDE_RS09105 or BBDE_RS07520 or BBDE_RS02465 | -
L-threonine efflux transport via proton antiport (periplasm) | L-Threonine [cytosol] + H+ [periplasm] → H+ [cytosol] + L-Threonine [periplasm] | several | - | BBDE_RS02015 | -
L-threonine  via sodium symport (periplasm) | Sodium [periplasm] + L-Threonine [periplasm] → Sodium [cytosol] + L-Threonine [cytosol] | several | - | sstT | -

Subsystem: Transport, Inner Membrane